One subsystem of S29_minglc_871_04-11-2021 (andreas-wagner-uzh/community-assembly-2022), a genome-scale metabolic model of an organism or community that the file does not name: 4 reactions.
The model file names no subsystems; reactions are grouped by the subsystem or pathway that their identifiers have in BiGG, VMH, KEGG or MetaCyc, so a group may be only a fragment of its pathway.

reaction | equation | compartment | EC | gene rule | PMID
rxn02806 | H2O + Parapyruvate => CO2 + 2 H+ + D-Citramalate | cytosol | - | - | -
(3S)-citramalate pyruvate-lyase | S-Citramalate => Pyruvate + Acetate | cytosol | - | - | -
(3S)-Citramalyl-CoA pyruvate-lyase | L-Citramalyl-CoA <=> Pyruvate + Acetyl-CoA | cytosol | - | - | -
L-threo-3-Methylaspartate ammonia-lyase | L-threo-3-Methylaspartate => NH3 + Mesaconate | cytosol | - | - | -

Subsystem: C5-Branched dibasic acid metabolism